1207470.4 (emmamglass/PATHGENN): Fatty acid elongation
Organism: Streptococcus pyogenes M1 476
9 reactions and 5 genes.
The model file names no subsystems; reactions are grouped by the subsystem or pathway that their identifiers have in BiGG, VMH, KEGG or MetaCyc, so a group may be only a fragment of its pathway.
Identifiers like spy:SPy_0140 are KEGG genes, often of other species, which seem to stand in for this genome's matching genes.

1. Acetyl-Coa C-Acyltransferase, Putative / 3-Ketoacyl-Coa Thiolase, Putative, EC 2.3.1.16, 2.3.1.9
   Acetyl-CoA + Butyryl-CoA <-> 3-Oxohexanoyl-CoA + CoA  (cytosol)
   Genes: spy:SPy_0140 or spy:SPy_1637 or spy:SPy_0524

2. Enoyl-Coa Hydratase (C8:0), EC 4.2.1.17, 4.2.1.74
   (S)-Hydroxyoctanoyl-CoA <-> (2E)-Octenoyl-CoA + H2O  (cytosol)
   Genes: dex:HWD60_13890

3. Enoyl-Coa Hydratase (C6:0), EC 4.2.1.-, 4.2.1.17, 4.2.1.74
   (S)-Hydroxyhexanoyl-CoA <-> (2E)-Hexenoyl-CoA + H2O  (cytosol)
   Genes: dex:HWD60_13890

4. Enoyl-Coa Hydratase (C14:0), EC 4.2.1.17, 4.2.1.74
   (S)-3-Hydroxytetradecanoyl-CoA <-> (2E)-Tetradecenoyl-CoA + H2O  (cytosol)
   Genes: dex:HWD60_13890

5. Enoyl-Coa Hydratase (C12:0), EC 4.2.1.17, 4.2.1.74
   (S)-3-Hydroxydodecanoyl-CoA <-> (2E)-Dodecenoyl-CoA + H2O  (cytosol)
   Genes: dex:HWD60_13890

6. Enoyl-Coa Hydratase (C10:0), EC 4.2.1.17, 4.2.1.74
   (S)-Hydroxydecanoyl-CoA <-> (2E)-Decenoyl-CoA + H2O  (cytosol)
   Genes: dex:HWD60_13890

7. (3S)-3-Hydroxyacyl-CoA hydro-lyase, EC 4.2.1.-, 4.2.1.134, 4.2.1.17
   (S)-3-Hydroxyacyl-CoA <-> trans-2-Enoyl-CoA + H2O  (cytosol)
   Genes: dex:HWD60_13890

8. Enoyl-Coa Hydratase (C16:0), EC 4.2.1.17, 4.2.1.74
   (S)-3-Hydroxyhexadecanoyl-CoA <-> (2E)-Hexadecenoyl-CoA + H2O  (cytosol)
   Genes: dex:HWD60_13890

9. Palmitoyl-Coa Deacylase, EC 3.1.2.2, 3.1.2.22
   H2O + Palmitoyl-CoA -> CoA + H+ + Palmitate  (cytosol)
   Genes: cyb:CYB_0112